Carbon fixation pathways in prokaryotes - Bdellovibrio bacteriovorus 109J
KEGG pathway bbac00720
Organism: Bdellovibrio bacteriovorus 109J (Prokaryotes > Bacteria > Bdellovibrionota > Bdellovibrio)
Projected from a reference pathway through KEGG orthologs, so not all of it need apply to this organism.
Class: Metabolism > Energy metabolism

Carbon fixation is an important pathway for autotrophs living in various environments. Plants and cyanobacteria fix CO2 as organic compounds using solar energy mainly by the reductive pentose phosphate cycle (also called Calvin cycle, Calvin-Benson cycle, or Calvin-Benson-Bassham cycle). There are, at least, five additional carbon fixation pathways known to exist in autotrophic bacteria and archaea, which differ in reducing compounds, energy source, and oxygen sensitivity of enzymes. (i) The reductive citric acid cycle (Arnon-Buchanan cycle) is found in microaerophiles and anaerobes, such as green sulfur bacteria. In one complete turn of this cycle, four molecules of CO2 are fixed by the enzymes that are sensitive to oxygen, resulting in the production of one molecule of oxaloacetate, which is itself an intermediate of the cycle. (ii) The reductive acetyl-CoA pathway (Wood-Ljungdahl pathway) is found in strictly anaerobic bacteria and archaea (Proteobacteria, Planctomycetes, Spirochaetes, and Euryarchaeota), some of which are methane-forming. A bifunctional enzyme, carbon monoxide dehydrogenase/acetyl-CoA synthase, catalyzes the reactions from CO2 to CO and from CO2 to a methyl group, and then to generate acetyl-CoA. (iii) The 3-hydroxypropionate bicycle is found in some green non-sulphur bacteria of the family Chloroflexaceae. In one complete turn of this bicycle, three molecules of bicarbonate are converted into one molecule of pyruvate. In addition, this bicycle provides the secondary benefit of useful intermediates for biosynthesis: acetyl-CoA, glyoxylate, and succinyl-CoA. (iv) The hydroxypropionate-hydroxybutyrate cycle is found in aerobic Crenarchaeota, Acidianus, Metallosphaera, and Sulfolobales. Some of the intermediates and the carboxylation reactions are the same as in the 3-hydroxypropionate bicycle. One complete turn of this cycle generates two molecules of acetyl-CoA, one of which is reutilized in the the cycle and the other is removed for cell material biosynthesis. (v) The dicarboxylate-hydroxybutyrate cycle was named after its intermediates: succinate (a kind of dicarboxylate) and hydroxybutyrate. This cycle has been found only in Ignicoccus hospitals, a strictly anaerobic hyperthermophilic archaea. Recent genome study suggests that this cycle may exist in Desulfurococcales (to which Ignicoccus belongs) and Thermoproteales (a taxon close to the origin of archaea). The first half of the cycle, from acetyl-CoA to succinate-CoA, corresponds to the reductive citric acid cycle and the latter half of the cycle, from succinate-CoA to two molecules of acetyl-CoA, corresponds to the hydroxypropionate-hydroxybutyrate cycle.

Reductive citrate cycle (Arnon-Buchanan cycle) (module M00173, partly present)
Step 1: Acetyl-CoA => Pyruvate. Reaction R01196 or R10866. No gene is listed for this step.
Step 2: Pyruvate => Phosphoenolpyruvate. ATP + Pyruvate + Orthophosphate <=> AMP + Phosphoenolpyruvate + Diphosphate (R00206, EC 2.7.9.1). Catalysed by pyruvate, orthophosphate dikinase: EP01_15750.
Step 3: Phosphoenolpyruvate => Oxaloacetate. Orthophosphate + Oxaloacetate <=> H2O + Phosphoenolpyruvate + CO2 (R00345, EC 4.1.1.31). Catalysed by phosphoenolpyruvate carboxylase: EP01_17350.
Step 4: Oxaloacetate => (S)-Malate. (S)-Malate + NAD+ <=> Oxaloacetate + NADH + H+ (R00342, EC 1.1.1.37). Catalysed by malate dehydrogenase: EP01_14760.
Step 5: (S)-Malate <=> Fumarate. (S)-Malate <=> Fumarate + H2O (R01082, EC 4.2.1.2). Catalysed by fumarate hydratase, class I: EP01_07045; fumarate hydratase, class II: fumC (EP01_16500).
Step 6: Fumarate <=> Succinate. Quinone + Succinate <=> Hydroquinone + Fumarate (R02164, EC 1.3.5.1). Catalysed by succinate dehydrogenase flavoprotein subunit: sdhA (EP01_12155); succinate dehydrogenase iron-sulfur subunit: EP01_12160; succinate dehydrogenase cytochrome b subunit: EP01_12150.
Step 7: Succinate => Succinyl-CoA. ATP + Succinate + CoA <=> ADP + Orthophosphate + Succinyl-CoA (R00405, EC 6.2.1.5). Catalysed by succinyl-CoA synthetase alpha subunit: EP01_11555; succinyl-CoA synthetase beta subunit: sucC (EP01_11550).
Step 8: Succinyl-CoA => 2-Oxoglutarate. Reaction R01197. No gene is listed for this step.
Step 9: 2-Oxoglutarate => Isocitrate. Isocitrate + NADP+ <=> 2-Oxoglutarate + CO2 + NADPH + H+ (R00267, EC 1.1.1.42). Catalysed by isocitrate dehydrogenase: EP01_11080.
Step 10: Isocitrate => cis-Aconitate. Isocitrate <=> cis-Aconitate + H2O (R01900, EC 4.2.1.3). Catalysed by aconitate hydratase: EP01_01185, EP01_10040.
Step 11: cis-Aconitate => Citrate. Citrate <=> cis-Aconitate + H2O (R01325, EC 4.2.1.3). Catalysed by aconitate hydratase: EP01_01185, EP01_10040.
Step 12: Citrate => (3S)-Citryl-CoA. Reaction R01322. No gene is listed for this step.
Step 13: (3S)-Citryl-CoA => Oxaloacetate + Acetyl-CoA. Reaction R00354. No gene is listed for this step.

Further reactions
  Acetyl-CoA => Malonyl-CoA. ATP + Acetyl-CoA + HCO3- <=> ADP + Orthophosphate + Malonyl-CoA (R00742, EC 6.4.1.2). Catalysed by acetyl-CoA carboxylase, biotin carboxylase subunit: EP01_11790.
  Acetoacetyl-CoA => Acetyl-CoA. 2 Acetyl-CoA <=> CoA + Acetoacetyl-CoA (R00238, EC 2.3.1.9). Catalysed by acetyl-CoA C-acetyltransferase: EP01_06375, EP01_06490.
  10-Formyltetrahydrofolate => 5,10-Methenyltetrahydrofolate. 5,10-Methenyltetrahydrofolate + H2O <=> 10-Formyltetrahydrofolate + H+ (R01655, EC 3.5.4.9). Catalysed by methylenetetrahydrofolate dehydrogenase (NADP+) / methenyltetrahydrofolate cyclohydrolase: EP01_01715.
  5,10-Methenyltetrahydrofolate => 5,10-Methylenetetrahydrofolate. 5,10-Methylenetetrahydrofolate + NADP+ <=> 5,10-Methenyltetrahydrofolate + NADPH (R01220, EC 1.5.1.5). Catalysed by methylenetetrahydrofolate dehydrogenase (NADP+) / methenyltetrahydrofolate cyclohydrolase: EP01_01715.
  Acetate => Acetyl-CoA. ATP + Acetate + CoA <=> AMP + Diphosphate + Acetyl-CoA (R00235, EC 6.2.1.1). Catalysed by acetyl-CoA synthetase: EP01_14410, EP01_16445.
